AGORA2 Escherichia coli KTE200: Citric acid cycle
Organism: Escherichia coli KTE200
26 reactions and 40 genes.

- Citrate <-> cis-Aconitate + Water in the cytosol. aconitase (half-reaction A, Citrate hydro-lyase) (EC 4.2.1.3), encoded by A15A_RS22425 or (A15A_RS15695 and A15A_RS15695).
- cis-Aconitate + Water <-> Isocitrate in the cytosol. aconitase (half-reaction B, Isocitrate hydro-lyase) (EC 4.2.1.3), encoded by A15A_RS22425 or (A15A_RS15695 and A15A_RS15695).
- Isocitrate + Nicotinamide adenine dinucleotide -> 2-Oxoglutarate + Carbon dioxide + Nicotinamide adenine dinucleotide - reduced in the cytosol. isocitrate dehydrogenase NAD irreversible, no gene assigned.
- 2-Oxoglutarate + proton + Thiamine diphosphate -> 3-Carboxy-1-hydroxypropyl-ThPP + Carbon dioxide in the cytosol. 2-oxoglutarate dehydrogenase (EC 1.2.4.2), encoded by 1181746.3.1115_11.peg or 1181746.3.1116_12.peg or 1181746.3.439_13.peg.
- 3-Carboxy-1-hydroxypropyl-ThPP + lipoamide <-> S-Succinyldihydrolipoamide + Thiamine diphosphate in the cytosol. 3-Carboxy-1-hydroxypropyl-ThPP:lipoamide (EC 1.2.4.2), encoded by 1181746.3.1115_11.peg or 1181746.3.1116_12.peg or 1181746.3.439_13.peg.
- Isocitrate + Nicotinamide adenine dinucleotide phosphate -> 2-Oxoglutarate + Carbon dioxide + Nicotinamide adenine dinucleotide phosphate - reduced in the cytosol. Isocitrate Dehydrogenase (NADP) (EC 1.1.1.42), encoded by 1181746.3.1655_7.peg or 1181746.3.1710_7.peg.
- Isocitrate -> glyoxylate + Succinate in the cytosol. Isocitrate lyase (EC 4.1.3.1), encoded by 1181746.3.4511_41.peg.
- Flavin adenine dinucleotide oxidized + Succinate -> Flavin adenine dinucleotide reduced + Fumarate in the cytosol. succinate dehydrogenase, no gene assigned.
- Fumarate + Menaquinol 8 -> Menaquinone 8 + Succinate in the cytosol. fumarate reductase (EC 1.3.99.1), encoded by 1181746.3.4663_26.peg or 1181746.3.4664_24.peg.
- L-malate + Menaquinone 8 -> Menaquinol 8 + Oxaloacetate in the cytosol. Malate dehydrogenase (menaquinone 8 as acceptor) (EC 1.1.5.4), encoded by 1181746.3.2807_40.peg.
- L-malate + Nicotinamide adenine dinucleotide <-> proton + Nicotinamide adenine dinucleotide - reduced + Oxaloacetate in the cytosol. Malate Dehydrogenase (EC 1.1.1.299, 1.1.1.37), encoded by 1181746.3.1248_38.peg or 1181746.3.5104_38.peg.
- ITP(3-) + Oxaloacetate -> Carbon dioxide + IDP(3-) + Phosphoenolpyruvate in the cytosol. ITP oxaloacetate carboxy lyase adding ITP phosphoenolpyruvate forming, irreversible, encoded by WP_000050153.1 or A15A_RS04795.
- Citrate + Coenzyme A + proton <-> Acetyl-CoA + Water + Oxaloacetate in the cytosol. Oxaloacetate synthase, reversible (EC 2.3.3.1, 2.3.3.3, 4.1.3.7), encoded by 1181746.3.1109.peg.
- ATP + Oxaloacetate -> ADP + Carbon dioxide + Phosphoenolpyruvate in the cytosol. phosphoenolpyruvate carboxykinase (EC 4.1.1.49), encoded by A15A_RS06210.
- Menaquinone 8 + Succinate -> Fumarate + Menaquinol 8 in the cytosol. succinate dehydrogenase (irreversible) (menaquinone8), encoded by 1181746.3.1111_29.peg or 1181746.3.1112_33.peg.
- 2-Demethylmenaquinol 8 + Fumarate -> 2-Demethylmenaquinone 8 + Succinate in the cytosol. fumarate reductase (EC 1.3.99.1), encoded by 1181746.3.4663_26.peg or 1181746.3.4664_24.peg.
- Ubiquinone-8 + Succinate -> Fumarate + Ubiquinol-8 in the cytosol. succinate dehydrogenase (irreversible) (EC 1.3.5.2), encoded by 1181746.3.1111_29.peg or 1181746.3.1112_33.peg.
- Fumarate + Ubiquinol-8 -> Ubiquinone-8 + Succinate in the cytosol. fumarate reductase (EC 1.3.99.1), no gene assigned.
- ATP + Coenzyme A + Succinate <-> ADP + hydrogenphosphate + Succinyl-CoA in the cytosol. succinyl-CoA synthetase (ADP-forming) (EC 6.2.1.5), encoded by 1181746.3.1117_21.peg or 1181746.3.1118_20.peg.
- dihydrolipoamide + Succinyl-CoA -> S-Succinyldihydrolipoamide + Coenzyme A in the cytosol. succinyl-CoA:enzyme N6-(dihydrolipoyl)lysine S-succinyltransferase, irreversible, encoded by 1181746.3.1115_11.peg or 1181746.3.1116_12.peg or 1181746.3.439_13.peg.
- Fumarate + Water <-> L-malate in the cytosol. Fumarase (EC 4.2.1.2), encoded by 1181746.3.1122_37.peg or 1181746.3.2161_36.peg or 1181746.3.2163_34.peg or 1181746.3.4630_35.peg or 1181746.3.4649_36.peg.
- Flavin adenine dinucleotide oxidized + L-malate -> Flavin adenine dinucleotide reduced + Oxaloacetate in the cytosol. (S)-Malate:FAD oxidoreductase, irreversible, encoded by A15A_RS11055 or WP_000758076.1.
- L-malate + Ubiquinone-8 -> Oxaloacetate + Ubiquinol-8 in the cytosol. Malate dehydrogenase (ubiquinone 8 as acceptor) (EC 1.1.5.4), encoded by 1181746.3.2807_40.peg.
- L-malate + Nicotinamide adenine dinucleotide -> Carbon dioxide + Nicotinamide adenine dinucleotide - reduced + Pyruvate in the cytosol. malic enzyme (NAD) (EC 1.1.1.38), encoded by WP_000433464.1 or A15A_RS14975.
- Citrate -> Acetate + Oxaloacetate in the cytosol. Citrate Lyase (EC 4.1.3.6), encoded by A15A_RS19655 or A15A_RS19660 or A15A_RS19650.
- Flavin adenine dinucleotide reduced + Ubiquinone-8 <-> Flavin adenine dinucleotide oxidized + Ubiquinol-8 in the cytosol. succinate dehyrdogenase (EC 1.3.99.1), encoded by ((A15A_RS02230 or WP_000775539.1 or A15A_RS19190) and (A15A_RS02235 or A15A_RS19185)) or A15A_RS19200 or A15A_RS19195.

Genes: 1181746.3.1115_11.peg, 1181746.3.1116_12.peg, 1181746.3.439_13.peg, A15A_RS22425, A15A_RS15695, A15A_RS19655, A15A_RS19660, A15A_RS19650, 1181746.3.4663_26.peg, 1181746.3.4664_24.peg, 1181746.3.1122_37.peg, 1181746.3.2161_36.peg, 1181746.3.2163_34.peg, 1181746.3.4630_35.peg, 1181746.3.4649_36.peg, 1181746.3.1655_7.peg, 1181746.3.1710_7.peg, 1181746.3.4511_41.peg, A15A_RS11055, WP_000758076.1, 1181746.3.1248_38.peg, 1181746.3.5104_38.peg, 1181746.3.2807_40.peg, WP_000433464.1, A15A_RS14975, WP_000050153.1, A15A_RS04795, 1181746.3.1109.peg, A15A_RS06210, A15A_RS02230, WP_000775539.1, A15A_RS19190, A15A_RS02235, A15A_RS19185, A15A_RS19200, A15A_RS19195, 1181746.3.1111_29.peg, 1181746.3.1112_33.peg, 1181746.3.1117_21.peg, 1181746.3.1118_20.peg